One subsystem of Generated from BioCyc Pathway/Genome Database (bernardnguyen/RetSynth), a genome-scale metabolic model of an organism or community that the file does not name: 5 reactions and 2 genes.

- L-homophenylalanine + pyruvate ⇌ 2-oxo-4-phenylbutanoate + L-alanine in the CCO-CYTOSOL. RXN-14467 (EC 2.6.1.58), no gene assigned.
- 2-oxo-3-phenylpropanoate + acetyl-CoA + H2O → 2-benzyl-2-hydroxybutanedioate + CoA + H+ in the CCO-CYTOSOL. RXN-14462 (EC 2.3.3.-), encoded by Npun_F2464.
- 2-benzyl-2-hydroxybutanedioate → 2-benzyl-3-hydroxybutanedioate in the CCO-CYTOSOL. RXN-14463 (EC 4.2.1.-), encoded by Npun_F2458.
- 2-benzyl-3-hydroxybutanedioate + NAD+ → 2-benzyl-3-oxobutanedioate + NADH + H+ in the CCO-CYTOSOL. RXN-14464, encoded by Npun_F2458.
- 2-benzyl-3-oxobutanedioate + H+ → 2-oxo-4-phenylbutanoate + CO2 in the CCO-CYTOSOL. RXN-14465, no gene assigned.

Genes: Npun_F2458, Npun_F2464

Subsystem: L-homophenylalanine biosynthesis